NAD de novo biosynthesis III in an organism or community that the file does not name
Subsystem of GCA_001077535.2 (dienerlab/2026_strain_course), a genome-scale metabolic model of an organism or community that the file does not name. It holds 5 reactions and 4 genes.

1. ATP:nicotinamide-nucleotide adenylyltransferase (rxn00105_c0), EC 2.7.7.18
   ATP + Nicotinamide ribonucleotide <-> PPi + NAD  (cytosol)
   Genes: CP011968_1_2482

2. glycerone phosphate:iminosuccinate alkyltransferase (cyclizing) (rxn02988_c0), EC 2.5.1.72
   Iminoaspartate + Glycerone-phosphate -> 2 H2O + Phosphate + Quinolinate  (cytosol)
   Genes: CP011968_1_2323

3. Nicotinate-nucleotide:pyrophosphate phosphoribosyltransferase (carboxylating) (rxn02402_c0), EC 2.4.2.19
   H+ + PRPP + Quinolinate -> PPi + CO2 + Nicotinate ribonucleotide  (cytosol)
   Genes: CP011968_1_2321

4. ATP:nicotinamide-nucleotide adenylyltransferase (rxn02155_c0), EC 2.7.7.18
   ATP + Nicotinate ribonucleotide <-> PPi + Deamido-NAD  (cytosol)
   Genes: CP011968_1_2482

5. deamido-NAD+:ammonia ligase (AMP-forming) (rxn00138_c0), EC 6.3.1.5
   NH3 + ATP + Deamido-NAD -> PPi + 2 H+ + NAD + AMP  (cytosol)
   Genes: CP011968_1_842